Cardiolipin Biosynthesis CL(i-12:0/a-17:0/a-21:0/18:2(9Z,11Z))[rac] (SMP0419857)

Organism: Mus musculus
Category: Metabolite Pathway / Metabolic

Summary:
Cardiolipin (CL) is an important component of the inner mitochondrial membrane where it constitutes about 20% of the total lipid composition. It is essential for the optimal function of numerous enzymes that are involved in mitochondrial energy metabolism (Wikipedia). Cardiolipin biosynthesis occurs mainly in the mitochondria, but there also exists an alternative synthesis route for CDP-diacylglycerol that takes place in the endoplasmic reticulum. This second route may supplement this pathway. All membrane-localized enzymes are coloured dark green in the image. First, dihydroxyacetone phosphate (or glycerone phosphate) from glycolysis is used by the cytosolic enzyme glycerol-3-phosphate dehydrogenase [NAD(+)] to synthesize sn-glycerol 3-phosphate. Second, the mitochondrial outer membrane enzyme glycerol-3-phosphate acyltransferase esterifies an acyl-group to the sn-1 position of sn-glycerol 3-phosphate to form 1-acyl-sn-glycerol 3-phosphate (lysophosphatidic acid or LPA). Third, the enzyme 1-acyl-sn-glycerol-3-phosphate acyltransferase converts LPA into phosphatidic acid (PA or 1,2-diacyl-sn-glycerol 3-phosphate) by esterifying an acyl-group to the sn-2 position of the glycerol backbone. PA is then transferred to the inner mitochondrial membrane to continue cardiolipin synthesis. Fourth, magnesium-dependent phosphatidate cytidylyltransferase catalyzes the conversion of PA into CDP-diacylglycerol. Fifth, CDP-diacylglycerol--glycerol-3-phosphate 3-phosphatidyltransferase synthesizes phosphatidylglycerophosphate (PGP). Sixth, phosphatidylglycerophosphatase and protein-tyrosine phosphatase dephosphorylates PGP to form phosphatidylglycerol (PG). Last, cardiolipin synthase catalyzes the synthesis of cardiolipin by transferring a phosphatidyl group from a second CDP-diacylglycerol to PG. It requires a divalent metal cation cofactor.

Proteins:
Glycerol-3-phosphate dehydrogenase [NAD(+)], cytoplasmic (Gpd1, P13707); Glycerol-3-phosphate dehydrogenase [NAD(+)], cytoplasmic (Gpd1, Q5DTS5); 1-Acyl-sn-glycerol-3-phosphate acyltransferase epsilon (Agpat5, Q9D1E8); 1-acyl-sn-glycerol-3-phosphate acyltransferase epsilon (Agpat5, Q8CGN6); Phosphatidate cytidylyltransferase 2 (Cds2, Q99L43); Phosphatidate cytidylyltransferase 2 (Cds2, Q6NSU1); CDP-diacylglycerol--glycerol-3-phosphate 3-phosphatidyltransferase, mitochondrial (Pgs1, Q8BHF7); CDP-diacylglycerol--glycerol-3-phosphate 3-phosphatidyltransferase, mitochondrial (Pgs1, Q8R4R7); Phosphatidylglycerophosphatase and protein-tyrosine phosphatase 1 (Ptpmt1, Q66GT5); Phosphatidylglycerophosphatase and protein-tyrosine phosphatase 1 (Ptpmt1, Q9D622); Glycerol-3-phosphate acyltransferase; Cardiolipin synthase

Genes in the diagram:
Gpam, Crls1

Metabolites:
Anteisoheptadecanoyl-CoA; CDP-DG(a-21:0/18:2(9Z,11Z)); CDP-DG(i-12:0/a-17:0); Coenzyme A; Cytidine monophosphate; Cytidine triphosphate; Dihydroxyacetone phosphate; Glycerol 3-phosphate; Hydrogen Ion; Isododecanoyl-CoA; LysoPA(i-12:0/0:0); NAD; NADH; PA(i-12:0/a-17:0); PG(16:0/16:0); PGP(i-12:0/a-17:0); Phosphate; Pyrophosphate; Water

Reactions among these elements:
1. Dihydroxyacetone phosphate + NADH => Glycerol 3-phosphate + NAD; enzyme: Glycerol-3-phosphate dehydrogenase [NAD(+)], cytoplasmic (Gpd1)
2. Isododecanoyl-CoA + Glycerol 3-phosphate => Coenzyme A + LysoPA(i-12:0/0:0); enzyme: Glycerol-3-phosphate acyltransferase
3. LysoPA(i-12:0/0:0) + Anteisoheptadecanoyl-CoA => PA(i-12:0/a-17:0) + Coenzyme A; enzyme: 1-Acyl-sn-glycerol-3-phosphate acyltransferase epsilon
4. Cytidine triphosphate + PA(i-12:0/a-17:0) => Pyrophosphate + CDP-DG(i-12:0/a-17:0); enzyme: Phosphatidate cytidylyltransferase 2
5. CDP-DG(i-12:0/a-17:0) + Glycerol 3-phosphate => PGP(i-12:0/a-17:0) + Cytidine monophosphate; enzyme: CDP-diacylglycerol--glycerol-3-phosphate 3-phosphatidyltransferase, mitochondrial

References:
PMID 3027100, PMID 3755721, PMID 3015943, PMID 1721057, PMID 16682971, PMID 16141072